modelPP_PHO (edkerk/pcSecYeastSpecies): Sterol Metabolism
Organism: Komagataella phaffii GS115
3 reactions.
The model file names no subsystems; reactions are grouped by the subsystem or pathway that their identifiers have in BiGG, VMH, KEGG or MetaCyc, so a group may be only a fragment of its pathway.

1. C-4 sterol methyl oxidase (4-methylzymosterol) (C4STMO2)
   2 H+ + 3 Oxygen + 3 NADPH + 4-methylzymosterol → 4 H2O + 3 NADP + zymosterol intermediate 1 (4alpha-carboxy-5alpha-cholesta-8,24-dien-3beta-ol)  (cytoplasm)

2. C-3 sterol dehydrogenase (zymosterol) (C3STDH2), EC 5.3.3.1
   NAD+ + zymosterol intermediate 1 (4alpha-carboxy-5alpha-cholesta-8,24-dien-3beta-ol) → CO2 + NADH + zymosterol intermediate 2  (cytoplasm)

3. C-3 sterol keto reductase (zymosterol) (C3STKR2)
   H+ + NADPH + zymosterol intermediate 2 → NADP + zymosterol  (cytoplasm)